blankName (saracardoso/Metabolic_Models): Metabolism of other amino acids
Organism: Homo sapiens
12 reactions and 9 genes.

reaction | equation | compartment | EC | gene rule | PMID
MAR07128 | ATP + H+ + selenate → adenylylselenate + PPi | cytosol | 2.7.7.4 | PAPSS1 or PAPSS2 | -
MAR07129 | adenylylselenate + ATP → 3-phosphoadenylylselenate + ADP + H+ | cytosol | 2.7.1.25 | PAPSS1 or PAPSS2 | -
MAR07130 | 3-phosphoadenylylselenate + NADPH → H+ + NADP+ + PAP + selenite | cytosol | - | - | -
MAR07131 | 4 H+ + 3 NADPH + selenite ⇌ 3 H2O + 3 NADP+ + selenide | cytosol | 1.8.1.9 | TXNRD2 or TXNRD3 or TXNRD1 | -
MAR07133 | alanine + H+ + pyridoxal-phosphate + selenide ⇌ pyridoxine-phosphate + selenocysteine | cytosol | 4.4.1.16 | SCLY | -
MAR07140 | H+ + SAH + se-methyl-L-selenocysteine ⇌ SAM + selenocysteine | cytosol | 2.1.1.9 | - | -
MAR07137 | H2O + selenomethionine ⇌ 2-oxobutyrate + H+ + methaneselenol + NH3 | cytosol | 4.4.1.1 | CTH | -
MAR07141 | H2O + se-methyl-L-selenocysteine → H+ + methaneselenol + NH3 + pyruvate | cytosol | 4.4.1.16 | SCLY | -
MAR07647 | D-alanine + H2O + O2 → H+ + H2O2 + NH3 + pyruvate | peroxisome | 1.4.3.3 | DAO | -
MAR08689 | D-arginine + H2O + O2 → 5-guanidino-2-oxopentanoate + H+ + H2O2 + NH3 | peroxisome | 1.4.3.3 | DAO | -
MAR08690 | D-ornithine + H2O + O2 → 5-amino-2-oxopentanoic acid + H+ + H2O2 + NH3 | peroxisome | 1.4.3.3 | DAO | -
MAR13083 | H+ + hypotaurine + NADH + O2 → H2O + NAD+ + taurine | cytosol | - | FMO1 | 32156684 Closed in the default model.

Genes: PAPSS1, PAPSS2, TXNRD2, TXNRD3, TXNRD1, SCLY, CTH, DAO, FMO1